A KEGG organism pathway
Organism: Paenibacillus sp. S02 (Prokaryotes > Bacteria > Bacilli > Paenibacillus)
The steps and any description are KEGG's general ones. This genome's genes are matched to them by orthology.
Only part of this genome's gene assignments is listed here.

## Genes
* secE (KAI36_04768): preprotein translocase subunit SecE [K03073]
* secDF_1 (KAI36_04049): preprotein translocase subunit SecF [K03074]
* secG (KAI36_00198): preprotein translocase subunit SecG [K03075]
* secY (KAI36_04734): preprotein translocase subunit SecY [K03076]
* lspA (KAI36_03517): signal peptidase II [K03101; EC 3.4.23.36]
* ffh (KAI36_01999): signal recognition particle subunit SRP54 [K03106; EC 3.6.5.4]
* ftsY_1 (KAI36_01996): fused signal recognition particle receptor [K03110]
* tatA (KAI36_01260): sec-independent protein translocase protein TatA [K03116]
* tatC2 (KAI36_01261): sec-independent protein translocase protein TatC [K03118]
* yajC (KAI36_04055): preprotein translocase subunit YajC [K03210]
* misCB (KAI36_02345): YidC/Oxa1 family membrane protein insertase [K03217]
* yidC (KAI36_05434): YidC/Oxa1 family membrane protein insertase [K03217]
* secDF_2 (KAI36_04050): SecD/SecF fusion protein [K12257]

This pathway is Protein export - Paenibacillus sp. S02.
KEGG pathway pasz03060
Class: Genetic Information Processing > Folding, sorting and degradation

The protein export is the active transport of proteins from the cytoplasm to the exterior of the cell, or to the periplasmic compartment in Gram-negative bacteria. The sec dependent pathway is the general protein export system that transports newly synthesized proteins into or across the cell membrane. The translocation channel is formed from a conserved trimeric membrane protein complex, called the Sec61/SecY complex. The twin-arginine translocation (Tat) pathway is another protein transport system that transports folded proteins in bacteria, archaea, and chloroplasts. Many Tat systems comprise three functionally different membrane proteins, TatA, TatB, and TatC, but TatA and TatE seem to have overlapping functions, with TatA having by far the more important role.
